# Cyanoamino acid metabolism - Leclercia sp. LSNIH1
KEGG pathway lei00460
Organism: Leclercia sp. LSNIH1 (Prokaryotes > Bacteria > Enterobacteria > Leclercia)
Projected from a reference pathway through KEGG orthologs, so not all of it need apply to this organism.
Class: Metabolism > Metabolism of other amino acids

Reactions
  L-Aspartate => L-Asparagine. ATP + L-Aspartate + Ammonia <=> AMP + Diphosphate + L-Asparagine (R00483, EC 6.3.1.1). Catalysed by aspartate--ammonia ligase: C2U54_04685.
  L-Asparagine => L-Aspartate. L-Asparagine + H2O <=> L-Aspartate + Ammonia (R00485, EC 3.5.1.1). Catalysed by L-asparaginase: C2U54_14475; L-asparaginase / beta-aspartyl-peptidase: C2U54_11940.
  3-Cyano-L-alanine => gamma-Glutamyl-beta-cyanoalanine. 3-Cyano-L-alanine + L-Glutamate <=> gamma-Glutamyl-beta-cyanoalanine + H2O (R03970, EC 2.3.2.2). Catalysed by gamma-glutamyltranspeptidase / glutathione hydrolase: C2U54_03175.
  3-Aminopropiononitrile => gamma-Glutamyl-beta-aminopropiononitrile. 3-Aminopropiononitrile + L-Glutamate <=> gamma-Glutamyl-beta-aminopropiononitrile + H2O (R03971, EC 2.3.2.2). Catalysed by gamma-glutamyltranspeptidase / glutathione hydrolase: C2U54_03175.
  Dhurrin => (S)-4-Hydroxymandelonitrile. Dhurrin + H2O <=> (S)-4-Hydroxymandelonitrile + beta-D-Glucose (R10035, EC 3.2.1.21). Catalysed by beta-glucosidase: C2U54_20220.
  Glycine <=> L-Serine. 5,10-Methylenetetrahydrofolate + Glycine + H2O <=> Tetrahydrofolate + L-Serine (R00945, EC 2.1.2.1). Catalysed by glycine hydroxymethyltransferase: C2U54_22200.
  Prunasin => Mandelonitrile. Prunasin + H2O <=> Mandelonitrile + D-Glucose (R02558, EC 3.2.1.21). Catalysed by beta-glucosidase: C2U54_20220.
  Amygdalin => Prunasin. Prunasin + D-Glucose <=> Amygdalin + H2O (R02985, EC 3.2.1.21). Catalysed by beta-glucosidase: C2U54_20220.
  Lotaustralin => (2R)-2-Hydroxy-2-methylbutanenitrile. Lotaustralin + H2O <=> (2R)-2-Hydroxy-2-methylbutanenitrile + beta-D-Glucose (R10039, EC 3.2.1.21). Catalysed by beta-glucosidase: C2U54_20220.
  Linamarin => Acetone cyanohydrin. Linamarin + H2O <=> Acetone cyanohydrin + beta-D-Glucose (R10040, EC 3.2.1.21). Catalysed by beta-glucosidase: C2U54_20220.
